One subsystem of AGORA 1.03 Bacillus mojavensis RO-H-1 = KCTC3706, a genome-scale metabolic model of Bacillus mojavensis RO-H-1 = KCTC3706: 14 reactions and 16 genes.

1. 3,4-Dihydroxy-2-butanone-4-phosphate synthase, EC 4.1.99.12
   D-ribulose 5-phosphate(2-) => 3,4-dihydroxy-2-butanone 4-phosphate + Formate + H+  (cytosol)
   Genes: 1051501.3.peg.3689

2. riboflavin synthase, EC 2.5.1.78, 2.5.1.9
   4-(1-D-Ribitylamino)-5-aminouracil + 3,4-dihydroxy-2-butanone 4-phosphate => 6,7-Dimethyl-8-(1-D-ribityl)lumazine + 2 H2O + phosphate  (cytosol)
   Genes: 1051501.3.peg.3688

3. riboflavin synthase, EC 2.5.1.9
   2 6,7-Dimethyl-8-(1-D-ribityl)lumazine => 4-(1-D-Ribitylamino)-5-aminouracil + Riboflavin  (cytosol)
   Genes: 1051501.3.peg.3690

4. flavin reductase (NAD), EC 1.5.1.36, 1.5.1.41
   H+ + NADH + Riboflavin => NAD+ + Reduced riboflavin  (cytosol)
   Genes: g.206745.CDS.3440

5. Riboflavin Kinase, EC 2.7.1.26
   ATP + Riboflavin => ADP + FMN + H+  (cytosol)
   Genes: 1051501.3.peg.3119

6. FMN Adenylyltransferase, EC 2.7.7.2
   ATP + FMN + H+ => FAD + Diphosphate  (cytosol)
   Genes: 1051501.3.peg.3119

7. Ferroxidase, EC 1.16.3.1
   4 Fe2+ + 4 H+ + O2 => 4 Fe3+ + 2 H2O  (cytosol)
   Genes: g.206745.CDS.912 or g.206745.CDS.3976

8. GTP cyclohydrolase II
   GTP + 3 H2O => 2,5-Diamino-6-hydroxy-4-(5-phosphoribosylamino)-pyrimidine + Formate + 2 H+ + Diphosphate  (cytosol)
   Genes: g.206745.CDS.2704

9. diaminohydroxyphosphoribosylaminopyrimidine deaminase
   2,5-Diamino-6-hydroxy-4-(5-phosphoribosylamino)-pyrimidine + H2O + H+ => 5-Amino-6-(5-phosphoribosylamino)uracil + Ammonium  (cytosol)
   Genes: (g.206745.CDS.2475 and g.206745.CDS.2475) or g.206745.CDS.1854

10. 5-amino-6-(5-phosphoribosylamino)uracil reductase, EC 1.1.1.193
   5-Amino-6-(5-phosphoribosylamino)uracil + H+ + NADPH => 5-Amino-6-(5-phosphoribitylamino)uracil + NADP+  (cytosol)
   Genes: 1051501.3.peg.3691

11. GTP cyclohydrolase II (25drapp), EC 3.5.4.25
   GTP + 3 H2O => 2,5-Diamino-6-(ribosylamino)-4-(3H)-pyrimidinone 5-phosphate + Formate + 2 H+ + Diphosphate  (cytosol)
   Genes: 1051501.3.peg.3689

12. diaminohydroxyphosphoribosylaminopryrimidine deaminase (25drapp), EC 3.5.4.26
   2,5-Diamino-6-(ribosylamino)-4-(3H)-pyrimidinone 5-phosphate + H2O + H+ => 5-Amino-6-(5-phosphoribosylamino)uracil + Ammonium  (cytosol)
   Genes: 1051501.3.peg.3691

13. GTP diphosphokinase, EC 2.7.6.5
   ATP + GTP => AMP + Guanosine 3-diphosphate 5-triphosphate + H+  (cytosol)
   Genes: g.206745.CDS.3727 or (g.206745.CDS.2643 or g.206745.CDS.1739)

14. 5-Nucleotidase (dTMP), EC 3.1.3.35, 3.1.3.5, 3.1.3.89
   H2O + NMN => phosphate + N-Ribosylnicotinamide  (cytosol)
   Genes: g.206745.CDS.2255 or g.206745.CDS.833

Genes: 1051501.3.peg.3691, 1051501.3.peg.3689, g.206745.CDS.2475, g.206745.CDS.1854, g.206745.CDS.912, g.206745.CDS.3976, g.206745.CDS.3440, 1051501.3.peg.3119, g.206745.CDS.2704, g.206745.CDS.3727, g.206745.CDS.2643, g.206745.CDS.1739, g.206745.CDS.2255, g.206745.CDS.833, 1051501.3.peg.3688, 1051501.3.peg.3690

Subsystem: Vitamin B2 metabolism